One subsystem of AGORA2 Streptococcus agalactiae CCUG 37741, a genome-scale metabolic model of Streptococcus agalactiae CCUG 37741, version 2.01: 16 reactions and 25 genes.

1. ATP:erythritol 4-phosphotransferase
   ATP + Erythritol ⇌ ADP + D-Erythritol 4-phosphate  (cytosol)
   Genes: SAG0064_RS117810 or glpK [WP_000093527.1]

2. Fructose-2, 6-Bisphosphate 2-Phosphatase, EC 3.1.3.46
   beta-D-fructofuranose 2,6-bisphosphate(4-) + H2O → D-Fructose 6-phosphate + phosphate  (cytosol)
   Genes: SAG0064_RS120820

3. ADP:D-fructose-6-phosphate 1-phosphotransferase
   ADP + D-Fructose 6-phosphate ⇌ AMP + D-Fructose 1,6-bisphosphate + H+  (cytosol)
   Genes: SAG0064_RS114505 or WP_000065863.1

4. ITP:D-fructose-6-phosphate 1-phosphotransferase
   D-Fructose 6-phosphate + ITP(3-) ⇌ D-Fructose 1,6-bisphosphate + H+ + IDP(3-)  (cytosol)
   Genes: SAG0064_RS113075

5. D-Fructose-6-phosphate D-erythrose-4-phosphate-lyase, EC 4.1.2.22
   D-Fructose 6-phosphate + phosphate → Acetyl phosphate + D-Erythrose 4-phosphate + H2O  (cytosol)
   Genes: SAG0064_RS113210

6. Mannose-6-Phosphate Isomerase, EC 5.3.1.8
   D-Mannose 6-phosphate ⇌ D-Fructose 6-phosphate  (cytosol)
   Genes: SAG0064_RS113715 or SAG0064_RS113885 or WP_001294263.1

7. UTP:D-Fructose-6-Phosphate 1-Phosphotransferase
   D-Fructose 6-phosphate + UTP → D-Fructose 1,6-bisphosphate + H+ + UDP  (cytosol)
   Genes: SAG0064_RS113075

8. Fucokinase, EC 2.7.1.52
   ATP + L-fucose → ADP + L-Fucose 1-phosphate + H+  (cytosol)
   Genes: SAG0064_RS120750 or WP_000640752.1

9. Rhamnulose-1-phosphate aldolase, EC 4.1.2.19
   L-Rhamnulose 1-phosphate ⇌ Dihydroxyacetone phosphate + (S)-lactaldehyde  (cytosol)
   Genes: SAG0064_RS113210

10. D-Fructose 1-Phosphate D-Glyceraldehyde-3-Phosphate-Lyase, EC 4.1.2.13
   D-Fructose 1-phosphate ⇌ Dihydroxyacetone phosphate + D-Glyceraldehyde  (cytosol)
   Genes: SAG0064_RS114545

11. Triokinase, EC 2.7.1.28
   ATP + D-Glyceraldehyde → ADP + Glyceraldehyde 3-phosphate + H+  (cytosol)
   Genes: WP_000869908.1 or SAG0064_RS116925 or SAG0064_RS115350 or SAG0064_RS0110940 or SAG0064_RS112500

12. salicylaldehyde:NAD+ oxidoreductase
   H2O + NAD+ + Salicylaldehyde ⇌ 2 H+ + NADH + Salicylic acid, o-Hydroxybenzoic acid  (cytosol)
   Genes: SAG0064_RS116830 or WP_000542446.1

13. xylose isomerase, EC 5.3.1.5
   D-glucose ⇌ D-Fructose  (cytosol)
   Genes: SAG0064_RS116215 or QOR44_RS02235 [WP_000148892.1]

14. Hexokinase (D-Fructose:ATP), EC 2.7.1.1, 2.7.1.4
   ATP + D-Fructose → ADP + D-Fructose 6-phosphate + H+  (cytosol)
   Genes: WP_000164273.1 or SAG0064_RS113710

15. Ketohexokinase, EC 2.7.1.3
   ATP + D-Fructose → ADP + D-Fructose 1-phosphate + H+  (cytosol)
   Genes: SAG0064_RS120885

16. UTP:D-Tagatose 6-phosphate 1-phosphotransferase
   D-Tagatose 6-phosphate + UTP ⇌ H+ + D-Tagatose 1,6-biphosphate + UDP  (cytosol)
   Genes: SAG0064_RS113075

Subsystem: Fructose and mannose metabolism